Microbial metabolism in diverse environments - Citrobacter arsenatis (part 1 of 2)
KEGG pathway cars01120
Organism: Citrobacter arsenatis (Prokaryotes > Bacteria > Enterobacteria > Citrobacter)
The steps and any description are KEGG's general ones. This genome's genes are matched to them by orthology.
Class: Pathway map

[Pentose phosphate pathway (Pentose phosphate cycle) (module M00004, complete in this genome)]
1) beta-D-Glucose 6-phosphate <=> D-Glucono-1,5-lactone 6-phosphate. beta-D-Glucose 6-phosphate + NADP+ <=> D-Glucono-1,5-lactone 6-phosphate + NADPH + H+ (R02736, EC 1.1.1.363, 1.1.1.49). Catalysed by glucose-6-phosphate 1-dehydrogenase: zwf (E1B03_15955). Alternatively: beta-D-Glucose 6-phosphate + NAD+ <=> D-Glucono-1,5-lactone 6-phosphate + NADH + H+ (R10907, EC 1.1.1.363). Catalysed by glucose-6-phosphate 1-dehydrogenase: zwf.
2) D-Glucono-1,5-lactone 6-phosphate <=> 6-Phospho-D-gluconate. D-Glucono-1,5-lactone 6-phosphate + H2O <=> 6-Phospho-D-gluconate (R02035, EC 3.1.1.31). Catalysed by 6-phosphogluconolactonase: E1B03_09000.
3) 6-Phospho-D-gluconate <=> D-Ribulose 5-phosphate. 6-Phospho-D-gluconate + NADP+ <=> D-Ribulose 5-phosphate + CO2 + NADPH + H+ (R01528, EC 1.1.1.44). Catalysed by 6-phosphogluconate dehydrogenase: gndA (E1B03_16940). Alternatively: 6-Phospho-D-gluconate + NAD+ <=> D-Ribulose 5-phosphate + CO2 + NADH + H+ (R10221, EC 1.1.1.343). Catalysed by 6-phosphogluconate dehydrogenase: gndA.
4) D-Ribulose 5-phosphate <=> D-Xylulose 5-phosphate (R01529, EC 5.1.3.1). Catalysed by ribulose-phosphate 3-epimerase: E1B03_24410.
5) From the product of step 3: D-Ribulose 5-phosphate <=> D-Ribose 5-phosphate. D-Ribose 5-phosphate <=> D-Ribulose 5-phosphate (R01056, EC 5.3.1.6). Catalysed by ribose 5-phosphate isomerase A: rpiA (E1B03_21840).
6) D-Ribose 5-phosphate + D-Xylulose 5-phosphate <=> Sedoheptulose 7-phosphate + D-Glyceraldehyde 3-phosphate. Sedoheptulose 7-phosphate + D-Glyceraldehyde 3-phosphate <=> D-Ribose 5-phosphate + D-Xylulose 5-phosphate (R01641, EC 2.2.1.1). Catalysed by transketolase: tkt (E1B03_19285), tkt (E1B03_21930).
7) Sedoheptulose 7-phosphate + D-Glyceraldehyde 3-phosphate <=> D-Erythrose 4-phosphate + D-Fructose 6-phosphate (R08575, EC 2.2.1.2). Catalysed by transaldolase: tal (E1B03_04570).
8) D-Erythrose 4-phosphate + D-Xylulose 5-phosphate <=> D-Fructose 6-phosphate + D-Glyceraldehyde 3-phosphate. D-Fructose 6-phosphate + D-Glyceraldehyde 3-phosphate <=> D-Erythrose 4-phosphate + D-Xylulose 5-phosphate (R01067, EC 2.2.1.1). Catalysed by transketolase: tkt.
9) D-Fructose 6-phosphate <=> alpha-D-Glucose 6-phosphate. alpha-D-Glucose 6-phosphate <=> D-Fructose 6-phosphate (R13199, EC 5.3.1.9). Catalysed by glucose-6-phosphate isomerase: E1B03_02585; glucose-6-phosphate isomerase, archaeal: E1B03_04660, E1B03_04665.
10) alpha-D-Glucose 6-phosphate <=> beta-D-Glucose 6-phosphate (R02739, EC 5.1.3.15, 5.3.1.9). Catalysed by glucose-6-phosphate 1-epimerase: E1B03_11590; glucose-6-phosphate isomerase: E1B03_02585; glucose-6-phosphate isomerase, archaeal: E1B03_04660, E1B03_04665.

[Trans-cinnamate degradation, trans-cinnamate => acetyl-CoA (module M00545, complete in this genome)]
1) trans-Cinnamate <=> cis-3-(3-Carboxyethenyl)-3,5-cyclohexadiene-1,2-diol. trans-Cinnamate + Oxygen + NADH + H+ <=> cis-3-(3-Carboxyethenyl)-3,5-cyclohexadiene-1,2-diol + NAD+ (R06783, EC 1.14.12.19). Catalysed by 3-phenylpropionate/trans-cinnamate dioxygenase ferredoxin reductase component: E1B03_19730; 3-phenylpropionate/trans-cinnamate dioxygenase subunit alpha: E1B03_19710; 3-phenylpropionate/trans-cinnamate dioxygenase subunit beta: E1B03_19715.
2) cis-3-(3-Carboxyethenyl)-3,5-cyclohexadiene-1,2-diol <=> trans-2,3-Dihydroxycinnamate. cis-3-(3-Carboxyethenyl)-3,5-cyclohexadiene-1,2-diol + NAD+ <=> trans-2,3-Dihydroxycinnamate + NADH + H+ (R06785, EC 1.3.1.87). Catalysed by 2,3-dihydroxy-2,3-dihydrophenylpropionate dehydrogenase: hcaB (E1B03_19725).
3) From the substrate of step 1: trans-Cinnamate => trans-3-Hydroxycinnamate. Reaction R06781. No gene is listed for this step.
4) trans-3-Hydroxycinnamate <=> trans-2,3-Dihydroxycinnamate. trans-3-Hydroxycinnamate + Oxygen + NADH + H+ <=> trans-2,3-Dihydroxycinnamate + H2O + NAD+ (R06787, EC 1.14.13.127). Catalysed by 3-(3-hydroxy-phenyl)propionate hydroxylase: E1B03_06440.
5) trans-2,3-Dihydroxycinnamate <=> 2-Hydroxy-6-ketononatrienedioate. trans-2,3-Dihydroxycinnamate + Oxygen <=> 2-Hydroxy-6-ketononatrienedioate (R06788, EC 1.13.11.16). Catalysed by 2,3-dihydroxyphenylpropionate 1,2-dioxygenase: mhpB (E1B03_06445).
6) 2-Hydroxy-6-ketononatrienedioate <=> 2-Hydroxy-2,4-pentadienoate. 2-Hydroxy-6-ketononatrienedioate + H2O <=> 2-Hydroxy-2,4-pentadienoate + Fumarate (R06789, EC 3.7.1.14). Catalysed by 2-hydroxy-6-oxonona-2,4-dienedioate hydrolase: E1B03_06450.
7) 2-Hydroxy-2,4-pentadienoate <=> 4-Hydroxy-2-oxopentanoate. 2-Hydroxy-2,4-pentadienoate + H2O <=> 4-Hydroxy-2-oxopentanoate (R02601, EC 4.2.1.80). Catalysed by 2-keto-4-pentenoate hydratase: mhpD (E1B03_06455).
8) 4-Hydroxy-2-oxopentanoate <=> Acetaldehyde. Acetaldehyde + Pyruvate <=> 4-Hydroxy-2-oxopentanoate (R00750, EC 4.1.3.39). Catalysed by 4-hydroxy 2-oxovalerate aldolase: dmpG (E1B03_06465).
9) Acetaldehyde <=> Acetyl-CoA. Acetaldehyde + CoA + NAD+ <=> Acetyl-CoA + NADH + H+ (R00228, EC 1.2.1.10). Catalysed by acetaldehyde dehydrogenase / alcohol dehydrogenase: adhE (E1B03_14790); acetaldehyde dehydrogenase: E1B03_06460.

[Lysine degradation, bacteria, L-lysine => succinate (module M00956, complete in this genome)]
1) L-Lysine <=> Cadaverine. L-Lysine <=> Cadaverine + CO2 (R00462, EC 4.1.1.18). Catalysed by lysine decarboxylase: ldcC (E1B03_05430).
2) Cadaverine <=> 5-Aminopentanal. Cadaverine + 2-Oxoglutarate <=> 5-Aminopentanal + L-Glutamate (R12214, EC 2.6.1.82). Catalysed by putrescine aminotransferase: ygjG (E1B03_22890).
3) 5-Aminopentanal <=> 5-Aminopentanoate. 5-Aminopentanal + NAD+ + H2O <=> 5-Aminopentanoate + NADH + H+ (R12215, EC 1.2.1.19). Catalysed by aminobutyraldehyde dehydrogenase: patD (E1B03_13645).
4) 5-Aminopentanoate <=> 5-Oxopentanoate. 5-Aminopentanoate + 2-Oxoglutarate <=> 5-Oxopentanoate + L-Glutamate (R02274, EC 2.6.1.48). Catalysed by 4-aminobutyrate aminotransferase / (S)-3-amino-2-methylpropionate transaminase / 5-aminovalerate transaminase: gabT (E1B03_20435).
5) 5-Oxopentanoate <=> Glutarate. 5-Oxopentanoate + NAD+ + H2O <=> Glutarate + NADH + H+ (R02401, EC 1.2.1.20). Catalysed by succinate-semialdehyde dehydrogenase / glutarate-semialdehyde dehydrogenase: gabD (E1B03_20430).
6) Glutarate + 2-Oxoglutarate <=> (S)-2-Hydroxyglutarate + Succinate. Glutarate + 2-Oxoglutarate + Oxygen <=> (S)-2-Hydroxyglutarate + Succinate + CO2 (R12216, EC 1.14.11.64). Catalysed by glutarate dioxygenase: csiD (E1B03_20420).
7) (S)-2-Hydroxyglutarate <=> 2-Oxoglutarate. (S)-2-Hydroxyglutarate + Quinone <=> 2-Oxoglutarate + Hydroquinone (R12217, EC 1.1.5.13). Catalysed by (S)-2-hydroxyglutarate dehydrogenase: lhgO (E1B03_20425).

[Methylcitrate cycle (module M00982, complete in this genome)]
1) Oxaloacetate + Propanoyl-CoA <=> 2-Methylcitrate. 2-Methylcitrate + CoA <=> Propanoyl-CoA + Oxaloacetate + H2O (R00931, EC 2.3.3.5). Catalysed by 2-methylcitrate synthase: prpC (E1B03_06360).
2) 2-Methylcitrate <=> 2-Methyl-trans-aconitate. Reaction R11263. No gene is listed for this step.
3) 2-Methyl-trans-aconitate <=> (Z)-But-2-ene-1,2,3-tricarboxylate. Reaction R11264. No gene is listed for this step.
  Alternative to steps 2-3: 2-Methylcitrate <=> (Z)-But-2-ene-1,2,3-tricarboxylate. 2-Methylcitrate <=> (Z)-But-2-ene-1,2,3-tricarboxylate + H2O (R04424, EC 4.2.1.79). Catalysed by 2-methylcitrate dehydratase: E1B03_06365.
4) (Z)-But-2-ene-1,2,3-tricarboxylate <=> (2S,3R)-3-Hydroxybutane-1,2,3-tricarboxylate. (2S,3R)-3-Hydroxybutane-1,2,3-tricarboxylate <=> (Z)-But-2-ene-1,2,3-tricarboxylate + H2O (R04425, EC 4.2.1.99). Catalysed by aconitate hydratase 2 / 2-methylisocitrate dehydratase: acnB (E1B03_05145); aconitate hydratase A / 2-methylisocitrate dehydratase: acnA (E1B03_14300).
5) (2S,3R)-3-Hydroxybutane-1,2,3-tricarboxylate <=> Succinate. (2S,3R)-3-Hydroxybutane-1,2,3-tricarboxylate <=> Pyruvate + Succinate (R00409, EC 4.1.3.30). Catalysed by isocitrate/methylisocitrate lyase: aceA (E1B03_02510); methylisocitrate lyase: prpB (E1B03_06355).
6) Succinate <=> Fumarate. Quinone + Succinate <=> Hydroquinone + Fumarate (R02164, EC 1.3.5.1). Catalysed by succinate dehydrogenase flavoprotein subunit: sdhA (E1B03_08700); succinate dehydrogenase iron-sulfur subunit: E1B03_08705; succinate dehydrogenase cytochrome b subunit: sdhC (E1B03_08690); succinate dehydrogenase membrane anchor subunit: sdhD (E1B03_08695); succinate dehydrogenase flavoprotein subunit: frdA (E1B03_03310); succinate dehydrogenase iron-sulfur subunit: E1B03_03305; succinate dehydrogenase subunit C: frdC (E1B03_03300); succinate dehydrogenase subunit D: frdD (E1B03_03295).
7) Fumarate <=> (S)-Malate. (S)-Malate <=> Fumarate + H2O (R01082, EC 4.2.1.2). Catalysed by fumarate hydratase D: fumD (E1B03_12230); fumarate hydratase, class I: E1B03_03135, E1B03_08790, E1B03_12750; fumarate hydratase, class II: fumC (E1B03_12755).
8) (S)-Malate <=> Oxaloacetate. (S)-Malate + NAD+ <=> Oxaloacetate + NADH + H+ (R00342, EC 1.1.1.37). Catalysed by malate dehydrogenase: mdh (E1B03_23715). Alternatively: (S)-Malate + Quinone <=> Oxaloacetate + Hydroquinone (R00361, EC 1.1.5.4). Catalysed by malate dehydrogenase (quinone): mqo (E1B03_18035).

[Ascorbate degradation, ascorbate => D-xylulose-5P (module M00550, complete in this genome)]
1) Ascorbate <=> L-Ascorbate 6-phosphate. Protein N(pi)-phospho-L-histidine + Ascorbate <=> Protein histidine + L-Ascorbate 6-phosphate (R07671, EC 2.7.1.194). Catalysed by ascorbate PTS system EIIA or EIIAB component: ulaC (E1B03_03510); ascorbate PTS system EIIB component: ulaB (E1B03_03505); ascorbate PTS system EIIC component: ulaA (E1B03_03500).
2) L-Ascorbate 6-phosphate <=> 3-Dehydro-L-gulonate 6-phosphate. L-Ascorbate 6-phosphate + H2O <=> 3-Dehydro-L-gulonate 6-phosphate (R07677, EC 3.1.1.-). Catalysed by L-ascorbate 6-phosphate lactonase: ulaG (E1B03_03495).
3) 3-Dehydro-L-gulonate 6-phosphate <=> L-Xylulose 5-phosphate. 3-Dehydro-L-gulonate 6-phosphate + H+ <=> L-Xylulose 5-phosphate + CO2 (R07125, EC 4.1.1.85). Catalysed by 3-dehydro-L-gulonate-6-phosphate decarboxylase: ulaD (E1B03_03515), ulaD (E1B03_25360).
4) L-Xylulose 5-phosphate <=> L-Ribulose 5-phosphate. L-Ribulose 5-phosphate <=> L-Xylulose 5-phosphate (R03244, EC 5.1.3.22). Catalysed by L-ribulose-5-phosphate 3-epimerase: E1B03_03520, E1B03_25365.
5) L-Ribulose 5-phosphate <=> D-Xylulose 5-phosphate (R05850, EC 5.1.3.4). Catalysed by L-ribulose-5-phosphate 4-epimerase: E1B03_03525, araD (E1B03_04850), araD (E1B03_25370).

[Galacturonate degradation, bacteria, galacturonate => pyruvate + glyceraldehyde-3P (module M00631, complete in this genome)]
1) D-Galacturonate <=> D-Tagaturonate (R01983, EC 5.3.1.12). Catalysed by glucuronate isomerase: uxaC (E1B03_12990), uxaC (E1B03_22970).
2) D-Tagaturonate <=> D-Altronate. D-Altronate + NAD+ <=> D-Tagaturonate + NADH + H+ (R02555, EC 1.1.1.58). Catalysed by tagaturonate reductase: E1B03_04285, E1B03_13180.
3) D-Altronate <=> 2-Dehydro-3-deoxy-D-gluconate. D-Altronate <=> 2-Dehydro-3-deoxy-D-gluconate + H2O (R01540, EC 4.2.1.7). Catalysed by altronate hydrolase: E1B03_22965.
4) 2-Dehydro-3-deoxy-D-gluconate <=> 2-Dehydro-3-deoxy-6-phospho-D-gluconate. ATP + 2-Dehydro-3-deoxy-D-gluconate <=> ADP + 2-Dehydro-3-deoxy-6-phospho-D-gluconate (R01541, EC 2.7.1.45). Catalysed by 2-dehydro-3-deoxygluconokinase: E1B03_25100, E1B03_25225.
5) 2-Dehydro-3-deoxy-6-phospho-D-gluconate <=> Pyruvate + D-Glyceraldehyde 3-phosphate. 2-Dehydro-3-deoxy-6-phospho-D-gluconate <=> D-Glyceraldehyde 3-phosphate + Pyruvate (R05605, EC 4.1.2.14). Catalysed by 2-dehydro-3-deoxyphosphogluconate aldolase / (4S)-4-hydroxy-2-oxoglutarate aldolase: E1B03_15945; 2-dehydro-3-deoxy-phosphogluconate aldolase: E1B03_25875.

[Assimilatory sulfate reduction, sulfate => H2S (module M00176, complete in this genome)]
1) Sulfate <=> Adenylyl sulfate. ATP + Sulfate <=> Diphosphate + Adenylyl sulfate (R00529, EC 2.7.7.4). Catalysed by sulfate adenylyltransferase subunit 1: cysN (E1B03_21075); sulfate adenylyltransferase subunit 2: cysD (E1B03_21080).
2) Adenylyl sulfate <=> 3'-Phosphoadenylyl sulfate. ATP + Adenylyl sulfate <=> ADP + 3'-Phosphoadenylyl sulfate (R00509, EC 2.7.1.25). Catalysed by adenylylsulfate kinase: cysC (E1B03_21070).
3) 3'-Phosphoadenylyl sulfate <=> Sulfite. Thioredoxin + 3'-Phosphoadenylyl sulfate <=> Thioredoxin disulfide + Sulfite + Adenosine 3',5'-bisphosphate (R02021, EC 1.8.4.8). Catalysed by phosphoadenosine phosphosulfate reductase: cysH (E1B03_21090).
4) Sulfite <=> Hydrogen sulfide. Hydrogen sulfide + 3 NADP+ + 3 H2O <=> Sulfite + 3 NADPH + 3 H+ (R00858, EC 1.8.1.2). Catalysed by sulfite reductase (NADPH) flavoprotein alpha-component: cysJ (E1B03_21105); sulfite reductase (NADPH) hemoprotein beta-component: cysI (E1B03_21100).

[Dissimilatory nitrate reduction, nitrate => ammonia (module M00530, complete in this genome)]
1) Nitrate => Nitrite. Nitrite + Acceptor + H2O <=> Nitrate + Reduced acceptor (R00798, EC 1.7.99.-). Catalysed by nitrate reductase / nitrite oxidoreductase, alpha subunit: E1B03_13455, E1B03_14860; nitrate reductase / nitrite oxidoreductase, beta subunit: narH (E1B03_13460), narH (E1B03_14855); nitrate reductase gamma subunit: narI (E1B03_13470), narI (E1B03_14845); nitrate reductase (cytochrome): napA (E1B03_18015); nitrate reductase (cytochrome), electron transfer subunit: napB (E1B03_18000). Alternatively: Nitrate + Hydroquinone <=> Nitrite + Quinone + H2O (R09497, EC 1.7.5.1). Catalysed by nitrate reductase / nitrite oxidoreductase, alpha subunit: E1B03_13455, E1B03_14860; nitrate reductase / nitrite oxidoreductase, beta subunit: narH; nitrate reductase gamma subunit: narI. Alternatively: 2 Ferrocytochrome + Nitrate <=> 2 Ferricytochrome + Nitrite + H2O (R03071, EC 1.9.6.1). Catalysed by nitrate reductase (cytochrome): napA.
2) Nitrite <=> Ammonia. Ammonia + 3 NAD+ + 2 H2O <=> Nitrite + 3 NADH + 3 H+ (R00787, EC 1.7.1.15). Catalysed by nitrite reductase (NADH) large subunit: E1B03_24370; nitrite reductase (NADH) small subunit: nirD (E1B03_24375). Alternatively: Ammonia + 2 H2O + 6 Ferricytochrome c <=> Nitrite + 6 Ferrocytochrome c + 6 H+ (R05712, EC 1.7.2.2). Catalysed by nitrite reductase (cytochrome c-552): nrfA (E1B03_02835).

[Phosphate acetyltransferase-acetate kinase pathway, acetyl-CoA => acetate (module M00579, complete in this genome)]
1) Acetyl-CoA <=> Acetyl phosphate. Acetyl-CoA + Orthophosphate <=> CoA + Acetyl phosphate (R00230, EC 2.3.1.8). Catalysed by phosphate acetyltransferase: E1B03_18420.
2) Acetyl phosphate <=> Acetate. ATP + Acetate <=> ADP + Acetyl phosphate (R00315, EC 2.7.2.1). Catalysed by acetate kinase: E1B03_18415.

[Reductive pentose phosphate cycle (Calvin cycle) (module M00165, partly present)]
1) CO2 + D-Ribulose 1,5-bisphosphate <=> 3-Phospho-D-glycerate. Reaction R00024. No gene is listed for this step.
2) 3-Phospho-D-glycerate <=> 3-Phospho-D-glyceroyl phosphate. ATP + 3-Phospho-D-glycerate <=> ADP + 3-Phospho-D-glyceroyl phosphate (R01512, EC 2.7.2.3). Catalysed by phosphoglycerate kinase: E1B03_21895.
3) 3-Phospho-D-glyceroyl phosphate <=> D-Glyceraldehyde 3-phosphate. D-Glyceraldehyde 3-phosphate + Orthophosphate + NAD+ <=> 3-Phospho-D-glyceroyl phosphate + NADH + H+ (R01061, EC 1.2.1.12). Catalysed by glyceraldehyde 3-phosphate dehydrogenase (phosphorylating): gapA (E1B03_11595), gap (E1B03_12405).
4) D-Glyceraldehyde 3-phosphate <=> Glycerone phosphate (R01015, EC 5.3.1.1). Catalysed by triosephosphate isomerase (TIM): tpiA (E1B03_01990).
5) D-Glyceraldehyde 3-phosphate + Glycerone phosphate <=> D-Fructose 1,6-bisphosphate. D-Fructose 1,6-bisphosphate <=> Glycerone phosphate + D-Glyceraldehyde 3-phosphate (R01068, EC 4.1.2.13). Catalysed by fructose-bisphosphate aldolase, class II: E1B03_02895, fbaA (E1B03_21890), E1B03_25745, E1B03_25750; fructose-bisphosphate aldolase, class I: fbaB (E1B03_17335).
6) D-Fructose 1,6-bisphosphate <=> D-Fructose 6-phosphate. D-Fructose 1,6-bisphosphate + H2O <=> D-Fructose 6-phosphate + Orthophosphate (R00762, EC 3.1.3.11). Catalysed by fructose-1,6-bisphosphatase II: glpX (E1B03_02010); fructose-1,6-bisphosphatase I: E1B03_03735.
7) D-Fructose 6-phosphate + D-Glyceraldehyde 3-phosphate <=> D-Erythrose 4-phosphate + D-Xylulose 5-phosphate. Reaction R01067 (tkt), as in step 8 of module M00004.
8) D-Erythrose 4-phosphate + Glycerone phosphate <=> Sedoheptulose 1,7-bisphosphate. Sedoheptulose 1,7-bisphosphate <=> Glycerone phosphate + D-Erythrose 4-phosphate (R01829, EC 4.1.2.13). Catalysed by fructose-bisphosphate aldolase, class II: E1B03_02895, fbaA, E1B03_25745, E1B03_25750; fructose-bisphosphate aldolase, class I: fbaB.
9) From the product of step 7: D-Erythrose 4-phosphate + D-Fructose 6-phosphate <=> Sedoheptulose 7-phosphate + D-Glyceraldehyde 3-phosphate. Reaction R08575 (tal), as in step 7 of module M00004.
10) From the product of step 8: Sedoheptulose 1,7-bisphosphate <=> Sedoheptulose 7-phosphate. Reaction R01845. No gene is listed for this step.
11) Sedoheptulose 7-phosphate + D-Glyceraldehyde 3-phosphate <=> D-Ribose 5-phosphate + D-Xylulose 5-phosphate. Reaction R01641 (tkt), as in step 6 of module M00004.
12) D-Ribose 5-phosphate <=> D-Ribulose 5-phosphate. Reaction R01056 (rpiA), as in step 5 of module M00004.
13) From the product of step 11: D-Xylulose 5-phosphate <=> D-Ribulose 5-phosphate. Reaction R01529 (E1B03_24410), as in step 4 of module M00004.
14) D-Ribulose 5-phosphate <=> D-Ribulose 1,5-bisphosphate. ATP + D-Ribulose 5-phosphate <=> ADP + D-Ribulose 1,5-bisphosphate (R01523, EC 2.7.1.19). Catalysed by phosphoribulokinase: E1B03_24320.

[Reductive citrate cycle (Arnon-Buchanan cycle) (module M00173, partly present)]
1) Acetyl-CoA <=> Pyruvate. 2 Reduced ferredoxin + Acetyl-CoA + CO2 + 2 H+ <=> 2 Oxidized ferredoxin + Pyruvate + CoA (R01196, EC 1.2.7.1). Catalysed by pyruvate-ferredoxin/flavodoxin oxidoreductase: nifJ (E1B03_13950). Alternatively: Pyruvate + CoA + Oxidized flavodoxin <=> Acetyl-CoA + CO2 + Reduced flavodoxin (R10866, EC 1.2.8.1). Catalysed by pyruvate-ferredoxin/flavodoxin oxidoreductase: nifJ.
2) Pyruvate <=> Phosphoenolpyruvate. ATP + Pyruvate + H2O <=> AMP + Phosphoenolpyruvate + Orthophosphate (R00199, EC 2.7.9.2). Catalysed by pyruvate, water dikinase: ppsA (E1B03_12015).
3) Phosphoenolpyruvate <=> Oxaloacetate. Orthophosphate + Oxaloacetate <=> H2O + Phosphoenolpyruvate + CO2 (R00345, EC 4.1.1.31). Catalysed by phosphoenolpyruvate carboxylase: E1B03_02190.
4) Oxaloacetate <=> (S)-Malate. Reaction R00342 (mdh), as in step 8 of module M00982.
5) (S)-Malate <=> Fumarate. Reaction R01082 (fumD, E1B03_03135, E1B03_08790, E1B03_12750, fumC), as in step 7 of module M00982.
6) Fumarate <=> Succinate. Reaction R02164 (sdhA, E1B03_08705, sdhC, sdhD, frdA, E1B03_03305, frdC, frdD), as in step 6 of module M00982.
7) Succinate <=> Succinyl-CoA. ATP + Succinate + CoA <=> ADP + Orthophosphate + Succinyl-CoA (R00405, EC 6.2.1.5). Catalysed by succinyl-CoA synthetase alpha subunit: sucD (E1B03_08725); succinyl-CoA synthetase beta subunit: sucC (E1B03_08720).
8) Succinyl-CoA <=> 2-Oxoglutarate. Reaction R01197. No gene is listed for this step.
9) 2-Oxoglutarate <=> Isocitrate. Isocitrate + NADP+ <=> 2-Oxoglutarate + CO2 + NADPH + H+ (R00267, EC 1.1.1.42). Catalysed by isocitrate dehydrogenase: E1B03_11370.
10) Isocitrate <=> cis-Aconitate. Isocitrate <=> cis-Aconitate + H2O (R01900, EC 4.2.1.3). Catalysed by aconitate hydratase: E1B03_09020, acnA; aconitate hydratase 2 / 2-methylisocitrate dehydratase: acnB.
11) cis-Aconitate <=> Citrate. Citrate <=> cis-Aconitate + H2O (R01325, EC 4.2.1.3). Catalysed by aconitate hydratase: E1B03_09020, acnA; aconitate hydratase 2 / 2-methylisocitrate dehydratase: acnB.
12) Citrate <=> (3S)-Citryl-CoA. Reaction R01322. No gene is listed for this step.
13) (3S)-Citryl-CoA <=> Oxaloacetate + Acetyl-CoA. Reaction R00354. No gene is listed for this step.

[Methylaspartate cycle (module M00740, partly present)]
1) Oxaloacetate + Acetyl-CoA <=> Citrate. Citrate + CoA <=> Acetyl-CoA + H2O + Oxaloacetate (R00351, EC 2.3.3.1, 2.3.3.5). Catalysed by citrate synthase: E1B03_08685; 2-methylcitrate synthase: prpC.
2) Citrate <=> cis-Aconitate. Reaction R01325 (E1B03_09020, acnA, acnB), as in step 11 of module M00173.
3) cis-Aconitate <=> Isocitrate. Reaction R01900 (E1B03_09020, acnA, acnB), as in step 10 of module M00173.
4) Isocitrate <=> Oxalosuccinate. Isocitrate + NADP+ <=> Oxalosuccinate + NADPH + H+ (R01899, EC 1.1.1.42). Catalysed by isocitrate dehydrogenase: E1B03_11370.
5) Oxalosuccinate <=> 2-Oxoglutarate. Oxalosuccinate <=> 2-Oxoglutarate + CO2 (R00268, EC 1.1.1.42). Catalysed by isocitrate dehydrogenase: E1B03_11370.
6) 2-Oxoglutarate <=> L-Glutamate. L-Glutamate + NADP+ + H2O <=> 2-Oxoglutarate + Ammonia + NADPH + H+ (R00248, EC 1.4.1.13, 1.4.1.3, 1.4.1.4). Catalysed by glutamate dehydrogenase (NAD(P)+): E1B03_15210; glutamate dehydrogenase (NADP+): E1B03_11695; glutamate synthase (NADPH) large chain: gltB (E1B03_23575); glutamate synthase (NADPH) small chain: E1B03_23580.
7) L-Glutamate <=> L-threo-3-Methylaspartate. L-threo-3-Methylaspartate <=> L-Glutamate (R00262, EC 5.4.99.1). Catalysed by methylaspartate mutase sigma subunit: E1B03_08830; methylaspartate mutase epsilon subunit: E1B03_08820.
8) L-threo-3-Methylaspartate <=> Mesaconate. L-threo-3-Methylaspartate <=> Mesaconate + Ammonia (R03696, EC 4.3.1.2). Catalysed by methylaspartate ammonia-lyase: E1B03_08815.
9) Mesaconate <=> 2-Methylfumaryl-CoA. Reaction R10904. No gene is listed for this step.
10) 2-Methylfumaryl-CoA <=> L-erythro-3-Methylmalyl-CoA. Reaction R05076. No gene is listed for this step.
11) L-erythro-3-Methylmalyl-CoA <=> Glyoxylate. Reaction R00934. No gene is listed for this step.
12) Glyoxylate + Acetyl-CoA <=> L-Malyl-CoA. Reaction R00473. No gene is listed for this step.
13) L-Malyl-CoA <=> (S)-Malate. Reaction R10612. No gene is listed for this step.
14) (S)-Malate <=> Oxaloacetate. Reaction R00342 (mdh), as in step 8 of module M00982.

[Lysine degradation, bacteria, L-lysine => glutarate => succinate/acetyl-CoA (module M00957, partly present)]
1) L-Lysine <=> 5-Aminopentanamide. Reaction R00449. No gene is listed for this step.
2) 5-Aminopentanamide <=> 5-Aminopentanoate. Reaction R02273. No gene is listed for this step.
3) 5-Aminopentanoate <=> 5-Oxopentanoate. Reaction R02274 (gabT), as in step 4 of module M00956.
4) 5-Oxopentanoate <=> Glutarate. Reaction R02401 (gabD), as in step 5 of module M00956.
5) Glutarate + 2-Oxoglutarate <=> (S)-2-Hydroxyglutarate + Succinate. Reaction R12216 (csiD), as in step 6 of module M00956.
6) (S)-2-Hydroxyglutarate <=> 2-Oxoglutarate. Reaction R12217 (lhgO), as in step 7 of module M00956.
7) From the product of step 4: Glutarate <=> Glutaryl-CoA. Reaction R13035. No gene is listed for this step.
8) Glutaryl-CoA <=> Crotonoyl-CoA. Reaction R02488. No gene is listed for this step.
9) Crotonoyl-CoA <=> (S)-3-Hydroxybutanoyl-CoA. (S)-3-Hydroxybutanoyl-CoA <=> Crotonoyl-CoA + H2O (R03026, EC 4.2.1.17). Catalysed by 3-hydroxyacyl-CoA dehydrogenase / enoyl-CoA hydratase / 3-hydroxybutyryl-CoA epimerase: fadJ (E1B03_18660); 3-hydroxyacyl-CoA dehydrogenase / enoyl-CoA hydratase / 3-hydroxybutyryl-CoA epimerase / enoyl-CoA isomerase: fadB (E1B03_01595).
10) (S)-3-Hydroxybutanoyl-CoA <=> Acetoacetyl-CoA. (S)-3-Hydroxybutanoyl-CoA + NAD+ <=> Acetoacetyl-CoA + NADH + H+ (R01975, EC 1.1.1.35). Catalysed by 3-hydroxyacyl-CoA dehydrogenase / enoyl-CoA hydratase / 3-hydroxybutyryl-CoA epimerase: fadJ; 3-hydroxyacyl-CoA dehydrogenase / enoyl-CoA hydratase / 3-hydroxybutyryl-CoA epimerase / enoyl-CoA isomerase: fadB.
11) Acetoacetyl-CoA <=> Acetyl-CoA. 2 Acetyl-CoA <=> CoA + Acetoacetyl-CoA (R00238, EC 2.3.1.16, 2.3.1.9). Catalysed by acetyl-CoA C-acetyltransferase: E1B03_13345, E1B03_18115, E1B03_21580; acetyl-CoA acyltransferase: fadA (E1B03_01590), fadI (E1B03_18665).

[Ectoine biosynthesis, aspartate => ectoine (module M00033, partly present)]
1) L-Aspartate <=> 4-Phospho-L-aspartate. ATP + L-Aspartate <=> ADP + 4-Phospho-L-aspartate (R00480, EC 2.7.2.4). Catalysed by aspartate kinase: lysC (E1B03_02580), lysC (E1B03_14975); bifunctional aspartokinase / homoserine dehydrogenase 1: thrA (E1B03_04545); bifunctional aspartokinase / homoserine dehydrogenase 2: E1B03_02110.
2) 4-Phospho-L-aspartate <=> L-Aspartate 4-semialdehyde. L-Aspartate 4-semialdehyde + Orthophosphate + NADP+ <=> 4-Phospho-L-aspartate + NADPH + H+ (R02291, EC 1.2.1.11). Catalysed by aspartate-semialdehyde dehydrogenase: asd (E1B03_24620).
3) L-Aspartate 4-semialdehyde <=> L-2,4-Diaminobutanoate. L-Glutamate + L-Aspartate 4-semialdehyde <=> 2-Oxoglutarate + L-2,4-Diaminobutanoate (R06977, EC 2.6.1.76). Catalysed by diaminobutyrate-2-oxoglutarate transaminase: E1B03_14970.
4) L-2,4-Diaminobutanoate <=> N(gamma)-Acetyldiaminobutyrate. Reaction R06978. No gene is listed for this step.
5) N(gamma)-Acetyldiaminobutyrate <=> Ectoine. Reaction R06979. No gene is listed for this step.

[Further reactions]
  Acetyl-CoA <=> Malonyl-CoA. ATP + Acetyl-CoA + HCO3- <=> ADP + Orthophosphate + Malonyl-CoA (R00742, EC 6.4.1.2). Catalysed by acetyl-CoA carboxylase, biotin carboxylase subunit: accC (E1B03_23825); acetyl-CoA carboxylase carboxyl transferase subunit alpha: accA (E1B03_05425); acetyl-CoA carboxylase carboxyl transferase subunit beta: accD (E1B03_18555); acetyl-CoA carboxylase biotin carboxyl carrier protein: accB (E1B03_23820).
  3-Hydroxypropionyl-CoA <=> Propenoyl-CoA. 3-Hydroxypropionyl-CoA <=> Propenoyl-CoA + H2O (R03045, EC 4.2.1.17). Catalysed by 3-hydroxyacyl-CoA dehydrogenase / enoyl-CoA hydratase / 3-hydroxybutyryl-CoA epimerase: fadJ; 3-hydroxyacyl-CoA dehydrogenase / enoyl-CoA hydratase / 3-hydroxybutyryl-CoA epimerase / enoyl-CoA isomerase: fadB.
  Propenoyl-CoA <=> Propanoyl-CoA. Propanoyl-CoA + NADP+ <=> Propenoyl-CoA + NADPH + H+ (R00919, EC 1.3.1.-). Catalysed by acrylyl-CoA reductase (NADPH): E1B03_23805.
  (R)-Methylmalonyl-CoA <=> Succinyl-CoA (R00833, EC 5.4.99.2). Catalysed by methylmalonyl-CoA mutase: scpA (E1B03_21850).
  2-Hydroxymuconate <=> gamma-Oxalocrotonate (R03966, EC 5.3.2.6). Catalysed by 4-oxalocrotonate tautomerase: pptA (E1B03_13495).
  2-Hydroxy-5-methyl-cis,cis-muconate <=> 2-Oxo-5-methyl-cis-muconate (R05389, EC 5.3.2.6). Catalysed by 4-oxalocrotonate tautomerase: pptA.
  L-Lysine <=> D-Lysine (R00460, EC 5.1.1.10). Catalysed by amino-acid racemase: E1B03_21550.
  2-Oxoadipate <=> (R)-2-Hydroxyglutarate. 2-Oxoadipate + Oxygen <=> (R)-2-Hydroxyglutarate + CO2 (R13011, EC 1.13.11.93). Catalysed by 2-oxoadipate dioxygenase/decarboxylase: E1B03_13755.
  (R)-2-Hydroxyglutarate <=> 2-Oxoglutarate (R13036, EC 1.1.-.-). Catalysed by (R)-2-hydroxyglutarate dehydrogenase: E1B03_12110.
  Glycine <=> L-Serine. 5,10-Methylenetetrahydrofolate + Glycine + H2O <=> Tetrahydrofolate + L-Serine (R00945, EC 2.1.2.1). Catalysed by glycine hydroxymethyltransferase: E1B03_19735.
  Hydroxypyruvate <=> D-Glycerate. D-Glycerate + NAD+ <=> Hydroxypyruvate + NADH + H+ (R01388, EC 1.1.1.81). Catalysed by glyoxylate/hydroxypyruvate/2-ketogluconate reductase: ghrB (E1B03_25235); glyoxylate/hydroxypyruvate reductase: ghrA (E1B03_10285).
  D-Glycerate <=> 2-Phospho-D-glycerate. D-Glycerate + ATP <=> 2-Phospho-D-glycerate + ADP (R08572, EC 2.7.1.165). Catalysed by glycerate 2-kinase: glxK (E1B03_07335), E1B03_21220, garK (E1B03_23105).
  2-Phospho-D-glycerate <=> Phosphoenolpyruvate. 2-Phospho-D-glycerate <=> Phosphoenolpyruvate + H2O (R00658, EC 4.2.1.11). Catalysed by enolase 1/2/3: E1B03_21190.
  5-Carboxy-2-pentenoyl-CoA <=> (3S)-3-Hydroxyadipyl-CoA. 5-Carboxy-2-pentenoyl-CoA + H2O <=> (3S)-3-Hydroxyadipyl-CoA (R06942, EC 4.2.1.17). Catalysed by 3-hydroxyacyl-CoA dehydrogenase / enoyl-CoA hydratase / 3-hydroxybutyryl-CoA epimerase: fadJ; 3-hydroxyacyl-CoA dehydrogenase / enoyl-CoA hydratase / 3-hydroxybutyryl-CoA epimerase / enoyl-CoA isomerase: fadB.
  (3S)-3-Hydroxyadipyl-CoA <=> 3-Oxoadipyl-CoA. (3S)-3-Hydroxyadipyl-CoA + NAD+ <=> 3-Oxoadipyl-CoA + NADH + H+ (R06941, EC 1.1.1.157, 1.1.1.35). Catalysed by 3-hydroxybutyryl-CoA dehydrogenase: E1B03_13350; 3-hydroxyacyl-CoA dehydrogenase / enoyl-CoA hydratase / 3-hydroxybutyryl-CoA epimerase: fadJ; 3-hydroxyacyl-CoA dehydrogenase / enoyl-CoA hydratase / 3-hydroxybutyryl-CoA epimerase / enoyl-CoA isomerase: fadB.
  3-Oxoadipyl-CoA <=> Succinyl-CoA. Succinyl-CoA + Acetyl-CoA <=> CoA + 3-Oxoadipyl-CoA (R00829, EC 2.3.1.16). Catalysed by acetyl-CoA acyltransferase: fadA, fadI.
  Acetate <=> Acetyl-CoA. ATP + Acetate + CoA <=> AMP + Diphosphate + Acetyl-CoA (R00235, EC 6.2.1.1). Catalysed by acetyl-CoA synthetase: acs (E1B03_02830).
  CO2 <=> Formate. CO2 + Hydrogen <=> Formate (R12754, EC 1.17.98.5). Catalysed by formate dehydrogenase (hydrogenase) / hydrogen-dependent carbon dioxide reductase: E1B03_02880, E1B03_11475.
  10-Formyltetrahydrofolate <=> 5,10-Methenyltetrahydrofolate. 5,10-Methenyltetrahydrofolate + H2O <=> 10-Formyltetrahydrofolate + H+ (R01655, EC 3.5.4.9). Catalysed by methylenetetrahydrofolate dehydrogenase (NADP+) / methenyltetrahydrofolate cyclohydrolase: folD (E1B03_07420).
  5,10-Methenyltetrahydrofolate <=> 5,10-Methylenetetrahydrofolate. 5,10-Methylenetetrahydrofolate + NADP+ <=> 5,10-Methenyltetrahydrofolate + NADPH (R01220, EC 1.5.1.5). Catalysed by methylenetetrahydrofolate dehydrogenase (NADP+) / methenyltetrahydrofolate cyclohydrolase: folD.
  5,10-Methylenetetrahydrofolate <=> 5-Methyltetrahydrofolate. 5-Methyltetrahydrofolate + NAD+ <=> 5,10-Methylenetetrahydrofolate + NADH + H+ (R07168, EC 1.5.1.54). Catalysed by methylenetetrahydrofolate reductase (NADH): metF (E1B03_02130).
  (2R)-3-Sulfolactate <=> 3-Sulfopyruvate. (2R)-3-Sulfolactate + NAD+ <=> 3-Sulfopyruvate + NADH + H+ (R07136, EC 1.1.1.37). Catalysed by malate dehydrogenase: mdh.
  D-Galactonate <=> 2-Dehydro-3-deoxy-D-galactonate. D-Galactonate <=> 2-Dehydro-3-deoxy-D-galactonate + H2O (R03033, EC 4.2.1.6). Catalysed by galactonate dehydratase: dgoD (E1B03_26105).
  3-Oxopropanoate <=> Acetyl-CoA. 3-Oxopropanoate + CoA + NAD+ <=> Acetyl-CoA + CO2 + NADH + H+ (R00705, EC 1.2.1.18, 1.2.1.27). Catalysed by malonate-semialdehyde dehydrogenase (acetylating) / methylmalonate-semialdehyde dehydrogenase: E1B03_20210.
  3-Oxopropanoate <=> Acetyl-CoA. 3-Oxopropanoate + CoA + NADP+ <=> Acetyl-CoA + CO2 + NADPH + H+ (R00706, EC 1.2.1.18). Catalysed by malonate-semialdehyde dehydrogenase (acetylating) / methylmalonate-semialdehyde dehydrogenase: E1B03_20210.
  Glycerone <=> Glycerone phosphate. ATP + Glycerone <=> ADP + Glycerone phosphate (R01011, EC 2.7.1.29). Catalysed by triose/dihydroxyacetone kinase / FAD-AMP lyase (cyclizing): dhaK (E1B03_22845).
  D-Fructose 6-phosphate <=> D-Fructose 1,6-bisphosphate. ATP + D-Fructose 6-phosphate <=> ADP + D-Fructose 1,6-bisphosphate (R00756, EC 2.7.1.11). Catalysed by 6-phosphofructokinase 1: pfkA (E1B03_01970); 6-phosphofructokinase 2: pfkB (E1B03_11890).
  6-Phospho-D-gluconate <=> 2-Dehydro-3-deoxy-6-phospho-D-gluconate. 6-Phospho-D-gluconate <=> 2-Dehydro-3-deoxy-6-phospho-D-gluconate + H2O (R02036, EC 4.2.1.12). Catalysed by phosphogluconate dehydratase: edd (E1B03_15950).
  Oxaloacetate <=> Phosphoenolpyruvate. ATP + Oxaloacetate <=> ADP + Phosphoenolpyruvate + CO2 (R00341, EC 4.1.1.49). Catalysed by phosphoenolpyruvate carboxykinase (ATP): pckA (E1B03_24495).
  (S)-Malate <=> Pyruvate + CO2. (S)-Malate + NADP+ <=> Pyruvate + CO2 + NADPH + H+ (R00216, EC 1.1.1.40). Catalysed by malate dehydrogenase (oxaloacetate-decarboxylating)(NADP+): E1B03_19275.
  Acetaldehyde <=> Acetate. Acetaldehyde + NADP+ + H2O <=> Acetate + NADPH + H+ (R00711, EC 1.2.1.-). Catalysed by aldehyde dehydrogenase: E1B03_25410.
  Ethylene glycol <=> Glycolaldehyde. Ethylene glycol + NAD+ <=> Glycolaldehyde + NADH + H+ (R01781, EC 1.1.1.77). Catalysed by lactaldehyde reductase: fucO (E1B03_21290).
  Glycolaldehyde <=> Glycolate. Glycolaldehyde + NAD+ + H2O <=> Glycolate + NADH + H+ (R01333, EC 1.2.1.21). Catalysed by lactaldehyde dehydrogenase / glycolaldehyde dehydrogenase: aldA (E1B03_13845).
  Glycolate <=> Glyoxylate. Glycolate + NADP+ <=> Glyoxylate + NADPH + H+ (R00465, EC 1.1.1.79). Catalysed by glyoxylate/hydroxypyruvate/2-ketogluconate reductase: ghrB; glyoxylate/hydroxypyruvate reductase: ghrA.
  Succinate + 2-Hydroxy-2,4-pentadienoate <=> 2-Hydroxy-6-oxonona-2,4-diene-1,9-dioate. 2-Hydroxy-2,4-pentadienoate + Succinate <=> 2-Hydroxy-6-oxonona-2,4-diene-1,9-dioate + H2O (R02603, EC 3.7.1.14). Catalysed by 2-hydroxy-6-oxonona-2,4-dienedioate hydrolase: E1B03_06450.
  (S)-Malate <=> Glyoxylate. (S)-Malate + CoA <=> Acetyl-CoA + H2O + Glyoxylate (R00472, EC 2.3.3.9). Catalysed by malate synthase: aceB (E1B03_02505).
  Pyruvate <=> Phosphoenolpyruvate. ATP + Pyruvate <=> ADP + Phosphoenolpyruvate (R00200, EC 2.7.1.40). Catalysed by pyruvate kinase: pykF (E1B03_12185), pyk (E1B03_15970).
  Pyruvate <=> Acetyl-CoA. Pyruvate + CoA + NAD+ <=> Acetyl-CoA + CO2 + NADH + H+ (R00209, EC 1.2.1.104). Catalysed by pyruvate dehydrogenase E1 component: aceE (E1B03_05115); dihydrolipoyl dehydrogenase: lpdA (E1B03_05125); pyruvate dehydrogenase E2 component (dihydrolipoyllysine-residue acetyltransferase): aceF (E1B03_05120).
  Pyruvate <=> Acetyl-CoA. Acetyl-CoA + Formate <=> CoA + Pyruvate (R00212, EC 2.3.1.54). Catalysed by formate C-acetyltransferase: pflB (E1B03_09655), pflB (E1B03_23070).
  Succinate semialdehyde <=> Succinate. Succinate semialdehyde + NAD+ + H2O <=> Succinate + NADH + H+ (R00713, EC 1.2.1.16, 1.2.1.24). Catalysed by succinate-semialdehyde dehydrogenase / glutarate-semialdehyde dehydrogenase: gabD; succinate-semialdehyde dehydrogenase: E1B03_13160.
  Succinate semialdehyde <=> Succinate. Succinate semialdehyde + NADP+ + H2O <=> Succinate + NADPH + H+ (R00714, EC 1.2.1.16, 1.2.1.79). Catalysed by succinate-semialdehyde dehydrogenase / glutarate-semialdehyde dehydrogenase: gabD; succinate-semialdehyde dehydrogenase: E1B03_13160.
  (S)-3-Hydroxybutanoyl-CoA <=> Acetoacetyl-CoA. (S)-3-Hydroxybutanoyl-CoA + NADP+ <=> Acetoacetyl-CoA + NADPH + H+ (R01976, EC 1.1.1.157). Catalysed by 3-hydroxybutyryl-CoA dehydrogenase: E1B03_13350.
  L-Glutamate <=> L-Glutamine. 2 L-Glutamate + NADP+ <=> L-Glutamine + 2-Oxoglutarate + NADPH + H+ (R00114, EC 1.4.1.13). Catalysed by glutamate synthase (NADPH) large chain: gltB; glutamate synthase (NADPH) small chain: E1B03_23580.
  L-Glutamate <=> 2-Oxoglutarate. L-Glutamate + NAD+ + H2O <=> 2-Oxoglutarate + Ammonia + NADH + H+ (R00243, EC 1.4.1.3). Catalysed by glutamate dehydrogenase (NAD(P)+): E1B03_15210.
  2-Oxoglutarate <=> Succinyl-CoA. 2-Oxoglutarate + CoA + NAD+ <=> Succinyl-CoA + CO2 + NADH + H+ (R08549, EC 1.2.1.105). Catalysed by 2-oxoglutarate dehydrogenase E1 component: sucA (E1B03_08710); dihydrolipoyl dehydrogenase: lpdA; 2-oxoglutarate dehydrogenase E2 component (dihydrolipoamide succinyltransferase): odhB (E1B03_08715).
